A KEGG organism pathway
Organism: Lactobacillus acidophilus NCFM (Prokaryotes > Bacteria > Bacilli > Lactobacillus)
The steps and any description are KEGG's general ones. This genome's genes are matched to them by orthology.

## Reactions
* Phylloquinone => Phylloquinol. Phylloquinone + NADH + H+ <=> Phylloquinol + NAD+ (R03816, EC 1.6.5.2). Catalysed by NAD(P)H dehydrogenase (quinone): LBA1001.
* Menaquinone => Menaquinol. Menaquinone + H+ + NADH <=> Menaquinol + NAD+ (R02964, EC 1.6.5.2). Catalysed by NAD(P)H dehydrogenase (quinone): LBA1001.

The pathway described above: Ubiquinone and other terpenoid-quinone biosynthesis - Lactobacillus acidophilus NCFM
KEGG pathway lac00130
Class: Metabolism > Metabolism of cofactors and vitamins
